Glycolysis / Gluconeogenesis in an organism or community that the file does not name
Subsystem of lane121s003951_bin.1.p (franciscozorrilla/soil_auxo), a genome-scale metabolic model of an organism or community that the file does not name. It holds 18 reactions and 22 genes.
The model file names no subsystems; reactions are grouped by the subsystem or pathway that their identifiers have in BiGG, VMH, KEGG or MetaCyc, so a group may be only a fragment of its pathway.

1. Alcohol dehydrogenase (ethanol, NADP), EC 1.1.1.1, 1.1.1.184, 1.1.1.2, 1.1.1.21, 1.1.1.71
   Ethanol + NADP+ ⇌ Acetaldehyde + H+ + NADPH  (cytosol)
   Genes: NODE_8_length_162259_cov_158_311724_8
   KEGG R00746; MetaNetX MNXR95726

2. Enolase, EC 4.2.1.11
   D-Glycerate 2-phosphate ⇌ H2O + Phosphoenolpyruvate  (cytosol)
   Genes: NODE_6_length_196624_cov_139_665368_92
   Rhea 10164, 10165; KEGG R00658; MetaNetX MNXR97932

3. Pyruvate kinase, EC 2.7.1.40
   ADP + H+ + Phosphoenolpyruvate → ATP + Pyruvate  (cytosol)
   Genes: NODE_1_length_525736_cov_128_760177_113
   Rhea 18157, 18158; KEGG R00200; MetaNetX MNXR103371

4. L-lactate dehydrogenase, EC 1.1.1.27
   L-Lactate + NAD+ ⇌ H+ + NADH + Pyruvate  (cytosol)
   Genes: NODE_2_length_389958_cov_199_616109_232
   Rhea 23444, 23445; KEGG R00703; MetaNetX MNXR101040

5. Pyruvate dehydrogenase, EC 1.2.1.51, 1.2.4.1, 1.8.1.4, 2.3.1.12
   CoA + NAD+ + Pyruvate → Acetyl-CoA + CO2 + NADH  (cytosol)
   Genes: NODE_3_length_229552_cov_126_883347_154
   Rhea 28042, 28043; KEGG R00209; MetaNetX MNXR102425

6. Phosphoenolpyruvate synthase, EC 2.7.9.2
   ATP + H2O + Pyruvate → AMP + 2 H+ + Phosphoenolpyruvate + Phosphate  (cytosol)
   Genes: NODE_2_length_389958_cov_199_616109_95 or NODE_5_length_209050_cov_156_947409_142
   Rhea 11364, 11365; KEGG R00199; MetaNetX MNXR103140

7. Phosphoenolpyruvate carboxykinase (GTP), EC 4.1.1.32
   GTP + Oxaloacetate → CO2 + GDP + Phosphoenolpyruvate  (cytosol)
   Genes: NODE_23_length_82776_cov_146_540877_74
   Rhea 10388, 10389; KEGG R00431; MetaNetX MNXR102487

8. Phosphoglycerate mutase, EC 5.4.2.1, 5.4.2.11, 5.4.2.12
   D-Glycerate 2-phosphate ⇌ 3-Phospho-D-glycerate  (cytosol)
   Genes: NODE_10_length_153791_cov_173_880772_44 or NODE_15_length_125348_cov_158_667792_42 or NODE_25_length_73385_cov_145_686351_34
   Rhea 15901, 15902; KEGG R01518; MetaNetX MNXR102547

9. Phosphoglycerate kinase, EC 2.7.2.3
   3-Phospho-D-glycerate + ATP ⇌ 3-Phospho-D-glyceroyl phosphate + ADP  (cytosol)
   Genes: NODE_3_length_229552_cov_126_883347_103
   Rhea 14801, 14802; KEGG R01512; MetaNetX MNXR102538

10. Glyceraldehyde-3-phosphate dehydrogenase, EC 1.2.1.12, 1.2.1.59
   Glyceraldehyde 3-phosphate + NAD+ + Phosphate ⇌ 3-Phospho-D-glyceroyl phosphate + H+ + NADH  (cytosol)
   Genes: NODE_3_length_229552_cov_126_883347_102
   Rhea 10300, 10301; KEGG R01061; MetaNetX MNXR100040

11. Fructose-bisphosphatase, EC 3.1.3.11
   D-Fructose 1,6-bisphosphate + H2O → D-Fructose 6-phosphate + Phosphate  (cytosol)
   Genes: NODE_1_length_525736_cov_128_760177_387
   Rhea 11064, 11065; MetaNetX MNXR99465

12. Phosphofructokinase, EC 2.7.1.11
   ATP + D-Fructose 6-phosphate → ADP + D-Fructose 1,6-bisphosphate + H+  (cytosol)
   Genes: NODE_1_length_525736_cov_128_760177_343
   Rhea 16109, 16110; MetaNetX MNXR102507

13. Fructose-bisphosphate aldolase, EC 4.1.2.13
   D-Fructose 1,6-bisphosphate ⇌ Dihydroxyacetone phosphate + Glyceraldehyde 3-phosphate  (cytosol)
   Rhea 14729, 14730; KEGG R01068; MetaNetX MNXR99459

14. Triose-phosphate isomerase, EC 5.3.1.1
   Dihydroxyacetone phosphate ⇌ Glyceraldehyde 3-phosphate  (cytosol)
   Genes: NODE_10_length_153791_cov_173_880772_72 or NODE_3_length_229552_cov_126_883347_103
   Rhea 18585, 18586; KEGG R01015; MetaNetX MNXR104918

15. Glucose-6-phosphate phosphatase, EC 3.1.3.58, 3.1.3.9
   D-Glucose 6-phosphate + H2O → D-Glucose + Phosphate  (cytosol)
   Genes: NODE_20_length_85401_cov_170_312749_71
   Rhea 16689, 16690; KEGG R00303; MetaNetX MNXR99912

16. Hexokinase (D-glucose:ATP), EC 2.7.1.1, 2.7.1.2
   ATP + D-Glucose → ADP + D-Glucose 6-phosphate + H+  (cytosol)
   Genes: NODE_3_length_229552_cov_126_883347_16 or NODE_6_length_196624_cov_139_665368_25 or NODE_8_length_162259_cov_158_311724_30
   Rhea 17825, 17826; KEGG R00299; MetaNetX MNXR100612

17. 1,4-alpha-glucan branching enzyme (glycogen -> bglycogen), EC 2.4.1.18
   Glycogen C6H10O5 → Branching glycogen  (cytosol)
   Genes: NODE_1_length_525736_cov_128_760177_266
   MetaNetX MNXR100155

18. Glycogen debranching enzyme (bglycogen -> glycogen), EC 2.4.1.18
   Branching glycogen → Glycogen C6H10O5  (cytosol)
   Genes: NODE_1_length_525736_cov_128_760177_291
   MetaNetX MNXR100155